Nicotinate and nicotinamide metabolism in an organism or community that the file does not name
Subsystem of bin91.mdl (vicru93/Community-scale-metabolic-modelling-in-AD), a genome-scale metabolic model of an organism or community that the file does not name. It holds 15 reactions and 22 genes.
The model file names no subsystems; reactions are grouped by the subsystem or pathway that their identifiers have in BiGG, VMH, KEGG or MetaCyc, so a group may be only a fragment of its pathway.

1. NAD+ phosphohydrolase (rxn00076_c0), EC 3.6.1.9, 3.6.1.22
   H2O + NAD -> AMP + 2 H+ + Nicotinamide ribonucleotide  (cytosol)
   Genes: bin91.fa_assembly.RAST.CDS.607 and bin91.fa_assembly.RAST.CDS.607_mRNA
   Rhea 11803, 11801; KEGG R00103; MetaNetX MNXR101861

2. Nicotinamide ribonucleotide phosphohydrolase (rxn01670_c0), EC 3.1.3.5
   H2O + Nicotinamide ribonucleotide -> Phosphate + N-Ribosylnicotinamide  (cytosol)
   Genes: bin91.fa_assembly.RAST.CDS.2216 and bin91.fa_assembly.RAST.CDS.2087_mRNA and bin91.fa_assembly.RAST.CDS.2087 and bin91.fa_assembly.RAST.CDS.2216_mRNA
   Rhea 30818, 30816; KEGG R02323; MetaNetX MNXR101970

3. N-Ribosylnicotinamide:orthophosphate ribosyltransferase (rxn01646_c0), EC 2.4.2.1
   Phosphate + N-Ribosylnicotinamide <-> H+ + Nicotinamide + Ribose 1-phosphate  (cytosol)
   Genes: bin91.fa_assembly.RAST.CDS.131 or bin91.fa_assembly.RAST.CDS.131
   KEGG R02294; MetaNetX MNXR103048

4. Nicotinate D-ribonucleoside:orthophosphate ribosyltransferase (rxn01647_c0), EC 2.4.2.1
   Phosphate + Nicotinate D-ribonucleoside <-> H+ + Niacin + Ribose 1-phosphate  (cytosol)
   Genes: bin91.fa_assembly.RAST.CDS.131
   KEGG R02295; MetaNetX MNXR102011

5. Nicotinamide-D-ribonucleotide amidohydrolase (rxn01669_c0), EC 3.5.1.42
   H2O + Nicotinamide ribonucleotide <-> NH3 + Nicotinate ribonucleotide  (cytosol)
   Genes: bin91.fa_assembly.RAST.CDS.609_mRNA and bin91.fa_assembly.RAST.CDS.609
   Rhea 12401, 12403; KEGG R02322; MetaNetX MNXR101969

6. Nicotinate D-ribonucleotide phosphohydrolase (rxn02400_c0), EC 3.1.3.5
   H2O + Nicotinate ribonucleotide -> Phosphate + Nicotinate D-ribonucleoside  (cytosol)
   Genes: (bin91.fa_assembly.RAST.CDS.2216 and bin91.fa_assembly.RAST.CDS.2087_mRNA and bin91.fa_assembly.RAST.CDS.2087 and bin91.fa_assembly.RAST.CDS.2216_mRNA) or (bin91.fa_assembly.RAST.CDS.204_mRNA and bin91.fa_assembly.RAST.CDS.204)
   Rhea 30938; KEGG R03346; MetaNetX MNXR102027

7. ATP:beta-D-ribosylnicotinate 5-phosphotransferase (rxn02401_c0), EC 2.7.1.173, 2.7.1.22
   ATP + Nicotinate D-ribonucleoside -> ADP + H+ + Nicotinate ribonucleotide  (cytosol)
   Rhea 25569, 25571; KEGG R03347; MetaNetX MNXR101960

8. ATP:nicotinamide-nucleotide adenylyltransferase (rxn02155_c0), EC 2.7.7.1, 2.7.7.18
   ATP + Nicotinate ribonucleotide <-> PPi + Deamido-NAD  (cytosol)
   Genes: bin91.fa_assembly.RAST.CDS.1259_mRNA and bin91.fa_assembly.RAST.CDS.1259
   Rhea 22863, 22861; KEGG R03005; MetaNetX MNXR101978

9. Deamido-NAD+:L-glutamine amido-ligase (AMP-forming) (rxn00190_c0), EC 6.3.5.1
   H2O + ATP + L-Glutamine + Deamido-NAD -> NAD + PPi + AMP + L-Glutamate + 2 H+  (cytosol)
   Genes: bin91.fa_assembly.RAST.CDS.1479
   Rhea 24387, 24385; KEGG R00257; MetaNetX MNXR97678

10. deamido-NAD+:ammonia ligase (AMP-forming) (rxn00138_c0), EC 6.3.5.1, 6.3.1.5
   ATP + NH3 + Deamido-NAD -> NAD + PPi + AMP + 2 H+  (cytosol)
   Genes: bin91.fa_assembly.RAST.CDS.1479
   Rhea 21191, 21189; KEGG R00189; MetaNetX MNXR101897

11. ATP:nicotinamide-nucleotide adenylyltransferase (rxn00105_c0), EC 2.7.7.1, 2.7.7.18
   ATP + Nicotinamide ribonucleotide -> NAD + PPi  (cytosol)
   Genes: bin91.fa_assembly.RAST.CDS.1259_mRNA and bin91.fa_assembly.RAST.CDS.1259
   Rhea 21361, 21363; KEGG R00137; MetaNetX MNXR95841

12. ATP:NAD+ 2'-phosphotransferase (rxn00077_c0), EC 2.7.1.23
   ATP + NAD <-> NADP + ADP + H+  (cytosol)
   Genes: bin91.fa_assembly.RAST.CDS.1827 and bin91.fa_assembly.RAST.CDS.1827_mRNA
   Rhea 18632, 18630; KEGG R00104; MetaNetX MNXR101882

13. L-aspartate:oxygen oxidoreductase (rxn00338_c0), EC 1.4.3.16
   O2 + L-Aspartate -> H2O2 + H+ + Iminoaspartate  (cytosol)
   Genes: bin91.fa_assembly.RAST.CDS.1818 and bin91.fa_assembly.RAST.CDS.1818_mRNA
   Rhea 25879, 25877; KEGG R00481; MetaNetX MNXR96094

14. glycerone phosphate:iminosuccinate alkyltransferase (cyclizing) (rxn02988_c0), EC 2.5.1.72
   Glycerone-phosphate + Iminoaspartate -> 2 H2O + Phosphate + Quinolinate  (cytosol)
   Genes: bin91.fa_assembly.RAST.CDS.2218_mRNA and bin91.fa_assembly.RAST.CDS.2218
   Rhea 25889, 25891; KEGG R04292; MetaNetX MNXR103400

15. Nicotinate-nucleotide:pyrophosphate phosphoribosyltransferase (carboxylating) (rxn02402_c0), EC 2.4.2.19
   H+ + PRPP + Quinolinate -> CO2 + PPi + Nicotinate ribonucleotide  (cytosol)
   Genes: bin91.fa_assembly.RAST.CDS.771 and bin91.fa_assembly.RAST.CDS.771_mRNA
   Rhea 12735, 12736; KEGG R03348; MetaNetX MNXR101980